Pathway: Glutathione metabolism - Lactobacillus helveticus H9
KEGG pathway lhh00480
Organism: Lactobacillus helveticus H9 (Prokaryotes > Bacteria > Bacilli > Lactobacillus)
The steps and any description are KEGG's general ones. This genome's genes are matched to them by orthology.
Class: Metabolism > Metabolism of other amino acids

[Reactions]
* Cys-Gly => Glycine + L-Cysteine. Cys-Gly + H2O <=> L-Cysteine + Glycine (R00899, EC 3.4.11.2). Catalysed by aminopeptidase N: LBH_1592.
* R-S-Cysteinylglycine => S-Substituted L-cysteine + Glycine. R-S-Cysteinylglycine + H2O <=> S-Substituted L-cysteine + Glycine (R04951, EC 3.4.11.2). Catalysed by aminopeptidase N: LBH_1592.
* NADP+ => NADPH. 6-Phospho-D-gluconate + NADP+ <=> D-Ribulose 5-phosphate + CO2 + NADPH + H+ (R01528, EC 1.1.1.44). Catalysed by 6-phosphogluconate dehydrogenase: LBH_1749.
* NADP+ => NADPH. beta-D-Glucose 6-phosphate + NADP+ <=> D-Glucono-1,5-lactone 6-phosphate + NADPH + H+ (R02736, EC 1.1.1.363, 1.1.1.49). Catalysed by glucose-6-phosphate 1-dehydrogenase: LBH_0353.
* L-Ornithine => Putrescine. L-Ornithine <=> Putrescine + CO2 (R00670, EC 4.1.1.17). Catalysed by ornithine decarboxylase: LBH_0895, LBH_1501.
